Cardiolipin Biosynthesis CL(18:1(9Z)/18:2(9Z,12Z)/18:1(9Z)/16:0) (SMP0292266)

Organism: Mus musculus
Category: Metabolite Pathway / Metabolic

Summary:
Cardiolipin (CL) is an important component of the inner mitochondrial membrane where it constitutes about 20% of the total lipid composition. It is essential for the optimal function of numerous enzymes that are involved in mitochondrial energy metabolism (Wikipedia). Cardiolipin biosynthesis occurs mainly in the mitochondria, but there also exists an alternative synthesis route for CDP-diacylglycerol that takes place in the endoplasmic reticulum. This second route may supplement this pathway. All membrane-localized enzymes are coloured dark green in the image. First, dihydroxyacetone phosphate (or glycerone phosphate) from glycolysis is used by the cytosolic enzyme glycerol-3-phosphate dehydrogenase [NAD(+)] to synthesize sn-glycerol 3-phosphate. Second, the mitochondrial outer membrane enzyme glycerol-3-phosphate acyltransferase esterifies an acyl-group to the sn-1 position of sn-glycerol 3-phosphate to form 1-acyl-sn-glycerol 3-phosphate (lysophosphatidic acid or LPA). Third, the enzyme 1-acyl-sn-glycerol-3-phosphate acyltransferase converts LPA into phosphatidic acid (PA or 1,2-diacyl-sn-glycerol 3-phosphate) by esterifying an acyl-group to the sn-2 position of the glycerol backbone. PA is then transferred to the inner mitochondrial membrane to continue cardiolipin synthesis. Fourth, magnesium-dependent phosphatidate cytidylyltransferase catalyzes the conversion of PA into CDP-diacylglycerol. Fifth, CDP-diacylglycerol--glycerol-3-phosphate 3-phosphatidyltransferase synthesizes phosphatidylglycerophosphate (PGP). Sixth, phosphatidylglycerophosphatase and protein-tyrosine phosphatase dephosphorylates PGP to form phosphatidylglycerol (PG). Last, cardiolipin synthase catalyzes the synthesis of cardiolipin by transferring a phosphatidyl group from a second CDP-diacylglycerol to PG. It requires a divalent metal cation cofactor.

Reactions among these elements:
1. Dihydroxyacetone phosphate + NADH => Glycerol 3-phosphate + NAD; catalyst: Glycerol-3-phosphate dehydrogenase [NAD(+)], cytoplasmic (Gpd1)
2. Oleoyl-CoA + Glycerol 3-phosphate => Coenzyme A + LysoPA(18:1(9Z)/0:0); catalyst: Glycerol-3-phosphate acyltransferase (Gpam), glycerol-3-phosphate acyltransferase
3. LysoPA(18:1(9Z)/0:0) + Linoleoyl-CoA => PA(18:1(9Z)/18:2(9Z,12Z)) + Coenzyme A; catalyst: 1-Acyl-sn-glycerol-3-phosphate acyltransferase epsilon (Agpat5)
4. Cytidine triphosphate + PA(18:1(9Z)/18:2(9Z,12Z)) => Pyrophosphate + CDP-DG(18:1(9Z)/18:2(9Z,12Z)); catalyst: Phosphatidate cytidylyltransferase 2 (Cds2)
5. CDP-DG(18:1(9Z)/18:2(9Z,12Z)) + Glycerol 3-phosphate => PGP(18:1(9Z)/18:2(9Z,12Z)) + Cytidine monophosphate; catalyst: CDP-diacylglycerol--glycerol-3-phosphate 3-phosphatidyltransferase, mitochondrial (Pgs1)

Proteins:
Glycerol-3-phosphate dehydrogenase [NAD(+)], cytoplasmic (Gpd1, P13707); Glycerol-3-phosphate dehydrogenase [NAD(+)], cytoplasmic (Gpd1, Q5DTS5); 1-Acyl-sn-glycerol-3-phosphate acyltransferase epsilon (Agpat5, Q9D1E8); 1-acyl-sn-glycerol-3-phosphate acyltransferase epsilon (Agpat5, Q8CGN6); Phosphatidate cytidylyltransferase 2 (Cds2, Q99L43); Phosphatidate cytidylyltransferase 2 (Cds2, Q6NSU1); CDP-diacylglycerol--glycerol-3-phosphate 3-phosphatidyltransferase, mitochondrial (Pgs1, Q8BHF7); CDP-diacylglycerol--glycerol-3-phosphate 3-phosphatidyltransferase, mitochondrial (Pgs1, Q8R4R7); Phosphatidylglycerophosphatase and protein-tyrosine phosphatase 1 (Ptpmt1, Q66GT5); Phosphatidylglycerophosphatase and protein-tyrosine phosphatase 1 (Ptpmt1, Q9D622); Glycerol-3-phosphate acyltransferase; Cardiolipin synthase

Genes in the diagram:
Gpam, Crls1

Metabolites:
CDP-DG(18:1(9Z)/16:0); CDP-DG(18:1(9Z)/18:2(9Z,12Z)); Coenzyme A; Cytidine monophosphate; Cytidine triphosphate; Dihydroxyacetone phosphate; Glycerol 3-phosphate; Hydrogen Ion; Linoleoyl-CoA; LysoPA(18:1(9Z)/0:0); NAD; NADH; Oleoyl-CoA; PA(18:1(9Z)/18:2(9Z,12Z)); PG(16:0/16:0); PGP(18:1(9Z)/18:2(9Z,12Z)); Phosphate; Pyrophosphate; Water

References:
PMID 3027100, PMID 3755721, PMID 3015943, PMID 1721057, PMID 16682971, PMID 16141072